# Cardiolipin Biosynthesis CL(20:2(11Z,14Z)/20:4(5Z,8Z,11Z,14Z)/22:5(7Z,10Z,13Z,16Z,19Z)/20:4(5Z,8Z,11Z,14Z)) (SMP0250278)

Organism: Homo sapiens
Category: Metabolite Pathway / Metabolic

## Summary
Cardiolipin (CL) is an important component of the inner mitochondrial membrane where it constitutes about 20% of the total lipid composition. It is essential for the optimal function of numerous enzymes that are involved in mitochondrial energy metabolism (Wikipedia). Cardiolipin biosynthesis occurs mainly in the mitochondria, but there also exists an alternative synthesis route for CDP-diacylglycerol that takes place in the endoplasmic reticulum. This second route may supplement this pathway. All membrane-localized enzymes are coloured dark green in the image. First, dihydroxyacetone phosphate (or glycerone phosphate) from glycolysis is used by the cytosolic enzyme glycerol-3-phosphate dehydrogenase [NAD(+)] to synthesize sn-glycerol 3-phosphate. Second, the mitochondrial outer membrane enzyme glycerol-3-phosphate acyltransferase esterifies an acyl-group to the sn-1 position of sn-glycerol 3-phosphate to form 1-acyl-sn-glycerol 3-phosphate (lysophosphatidic acid or LPA). Third, the enzyme 1-acyl-sn-glycerol-3-phosphate acyltransferase converts LPA into phosphatidic acid (PA or 1,2-diacyl-sn-glycerol 3-phosphate) by esterifying an acyl-group to the sn-2 position of the glycerol backbone. PA is then transferred to the inner mitochondrial membrane to continue cardiolipin synthesis. Fourth, magnesium-dependent phosphatidate cytidylyltransferase catalyzes the conversion of PA into CDP-diacylglycerol. Fifth, CDP-diacylglycerol--glycerol-3-phosphate 3-phosphatidyltransferase synthesizes phosphatidylglycerophosphate (PGP). Sixth, phosphatidylglycerophosphatase and protein-tyrosine phosphatase dephosphorylates PGP to form phosphatidylglycerol (PG). Last, cardiolipin synthase catalyzes the synthesis of cardiolipin by transferring a phosphatidyl group from a second CDP-diacylglycerol to PG. It requires a divalent metal cation cofactor.

## Reactions among these elements
1. Dihydroxyacetone phosphate + NADH => Glycerol 3-phosphate + NAD; catalysed by Glycerol-3-phosphate dehydrogenase [NAD(+)], cytoplasmic (GPD1)
2. Eicosadienoyl-CoA + Glycerol 3-phosphate => Coenzyme A + LysoPA(20:2(11Z,14Z)/0:0); catalysed by Glycerol-3-phosphate acyltransferase (GPAM)
3. LysoPA(20:2(11Z,14Z)/0:0) + Arachidonyl-CoA => Coenzyme A + PA(20:2(11Z,14Z)/20:4(5Z,8Z,11Z,14Z)); catalysed by 1-Acyl-sn-glycerol-3-phosphate acyltransferase epsilon

## Proteins
Glycerol-3-phosphate dehydrogenase [NAD(+)], cytoplasmic (GPD1, P21695); 1-Acyl-sn-glycerol-3-phosphate acyltransferase epsilon (AGPAT5, Q9NUQ2); Phosphatidate cytidylyltransferase 2 (CDS2, O95674); CDP-diacylglycerol--glycerol-3-phosphate 3-phosphatidyltransferase, mitochondrial (PGS1, Q32NB8); Phosphatidylglycerophosphatase and protein-tyrosine phosphatase 1 (PTPMT1, Q8WUK0); Cardiolipin synthase (CRLS1, Q9UJA2); Glycerol-3-phosphate acyltransferase

## Genes in the diagram
GPAM

## Metabolites
Arachidonyl-CoA; CDP-DG(22:5(7Z,10Z,13Z,16Z,19Z)/20:4(5Z,8Z,11Z,14Z)); Coenzyme A; Cytidine monophosphate; Cytidine triphosphate; Dihydroxyacetone phosphate; Eicosadienoyl-CoA; Glycerol 3-phosphate; Hydrogen Ion; LysoPA(20:2(11Z,14Z)/0:0); NAD; NADH; PA(20:2(11Z,14Z)/20:4(5Z,8Z,11Z,14Z)); PG(16:0/16:0); Phosphate; Pyrophosphate; Water

## References
PMID 16678169, PMID 21173190, PMID 22409430, PMID 16460752, PMID 24549054, PMID 7772607, PMID 14702039, PMID 17974005